# Cardiolipin Biosynthesis CL(a-13:0/i-13:0/i-19:0/20:0) (SMP0379735)

Organism: Homo sapiens
Category: Metabolite Pathway / Metabolic

## Description
Cardiolipin (CL) is an important component of the inner mitochondrial membrane where it constitutes about 20% of the total lipid composition. It is essential for the optimal function of numerous enzymes that are involved in mitochondrial energy metabolism (Wikipedia). Cardiolipin biosynthesis occurs mainly in the mitochondria, but there also exists an alternative synthesis route for CDP-diacylglycerol that takes place in the endoplasmic reticulum. This second route may supplement this pathway. All membrane-localized enzymes are coloured dark green in the image. First, dihydroxyacetone phosphate (or glycerone phosphate) from glycolysis is used by the cytosolic enzyme glycerol-3-phosphate dehydrogenase [NAD(+)] to synthesize sn-glycerol 3-phosphate. Second, the mitochondrial outer membrane enzyme glycerol-3-phosphate acyltransferase esterifies an acyl-group to the sn-1 position of sn-glycerol 3-phosphate to form 1-acyl-sn-glycerol 3-phosphate (lysophosphatidic acid or LPA). Third, the enzyme 1-acyl-sn-glycerol-3-phosphate acyltransferase converts LPA into phosphatidic acid (PA or 1,2-diacyl-sn-glycerol 3-phosphate) by esterifying an acyl-group to the sn-2 position of the glycerol backbone. PA is then transferred to the inner mitochondrial membrane to continue cardiolipin synthesis. Fourth, magnesium-dependent phosphatidate cytidylyltransferase catalyzes the conversion of PA into CDP-diacylglycerol. Fifth, CDP-diacylglycerol--glycerol-3-phosphate 3-phosphatidyltransferase synthesizes phosphatidylglycerophosphate (PGP). Sixth, phosphatidylglycerophosphatase and protein-tyrosine phosphatase dephosphorylates PGP to form phosphatidylglycerol (PG). Last, cardiolipin synthase catalyzes the synthesis of cardiolipin by transferring a phosphatidyl group from a second CDP-diacylglycerol to PG. It requires a divalent metal cation cofactor.

## Reactions among these elements
1. Dihydroxyacetone phosphate + NADH => Glycerol 3-phosphate + NAD; catalyst: Glycerol-3-phosphate dehydrogenase [NAD(+)], cytoplasmic (GPD1)
2. Anteisotridecanoyl-CoA + Glycerol 3-phosphate => Coenzyme A + LysoPA(a-13:0/0:0); catalyst: Glycerol-3-phosphate acyltransferase (GPAM)
3. LysoPA(a-13:0/0:0) + Isotridecanoyl-CoA => PA(a-13:0/i-13:0) + Coenzyme A; catalyst: 1-Acyl-sn-glycerol-3-phosphate acyltransferase epsilon (AGPAT5)
4. Cytidine triphosphate + PA(a-13:0/i-13:0) => Pyrophosphate + CDP-DG(a-13:0/i-13:0); catalyst: Phosphatidate cytidylyltransferase 2 (CDS2)
5. CDP-DG(a-13:0/i-13:0) + Glycerol 3-phosphate => PGP(a-13:0/i-13:0) + Cytidine monophosphate; catalyst: CDP-diacylglycerol--glycerol-3-phosphate 3-phosphatidyltransferase, mitochondrial (PGS1)

## Proteins
Glycerol-3-phosphate dehydrogenase [NAD(+)], cytoplasmic (GPD1, P21695); 1-Acyl-sn-glycerol-3-phosphate acyltransferase epsilon (AGPAT5, Q9NUQ2); Phosphatidate cytidylyltransferase 2 (CDS2, O95674); CDP-diacylglycerol--glycerol-3-phosphate 3-phosphatidyltransferase, mitochondrial (PGS1, Q32NB8); Phosphatidylglycerophosphatase and protein-tyrosine phosphatase 1 (PTPMT1, Q8WUK0); Cardiolipin synthase (CRLS1, Q9UJA2); Glycerol-3-phosphate acyltransferase

## Genes in the diagram
GPAM

## Metabolites
Anteisotridecanoyl-CoA; CDP-DG(a-13:0/i-13:0); Coenzyme A; Cytidine monophosphate; Cytidine triphosphate; Dihydroxyacetone phosphate; Glycerol 3-phosphate; Hydrogen Ion; Isotridecanoyl-CoA; LysoPA(a-13:0/0:0); NAD; NADH; PA(a-13:0/i-13:0); PG(16:0/16:0); PGP(a-13:0/i-13:0); Phosphate; Pyrophosphate; Water

## References
PMID 16678169, PMID 21173190, PMID 22409430, PMID 16460752, PMID 24549054, PMID 7772607, PMID 14702039, PMID 17974005